Pathway: 2-Oxocarboxylic acid metabolism - Neisseria meningitidis G2136 (serogroup B)
KEGG pathway nmd01210
Organism: Neisseria meningitidis G2136 (serogroup B) (Prokaryotes > Bacteria > Betaproteobacteria > Neisseria)
Projected from a reference pathway through KEGG orthologs, so not all of it need apply to this organism.
Only part of this genome's gene assignments is listed here.
Class: Pathway map

[Valine/isoleucine biosynthesis, pyruvate => valine / 2-oxobutanoate => isoleucine (module M00019, complete in this genome)]
Step 1: Pyruvate => (S)-2-Acetolactate. (S)-2-Acetolactate + CO2 <=> 2 Pyruvate (R00226, EC 2.2.1.6). Catalysed by acetolactate synthase I/II/III large subunit: ilvB (NMBG2136_1448); acetolactate synthase I/III small subunit: ilvN (NMBG2136_1447).
Step 2: (S)-2-Acetolactate <=> 3-Hydroxy-3-methyl-2-oxobutanoic acid (R05071, EC 1.1.1.86). Catalysed by ketol-acid reductoisomerase: ilvC (NMBG2136_1445).
Step 3: 3-Hydroxy-3-methyl-2-oxobutanoic acid => (R)-2,3-Dihydroxy-3-methylbutanoate. (R)-2,3-Dihydroxy-3-methylbutanoate + NADP+ <=> 3-Hydroxy-3-methyl-2-oxobutanoic acid + NADPH + H+ (R04440, EC 1.1.1.86). Catalysed by ketol-acid reductoisomerase: ilvC.
Alternative to steps 2-3: (S)-2-Acetolactate => (R)-2,3-Dihydroxy-3-methylbutanoate. (R)-2,3-Dihydroxy-3-methylbutanoate + NADP+ <=> (S)-2-Acetolactate + NADPH + H+ (R04439, EC 1.1.1.86). Catalysed by ketol-acid reductoisomerase: ilvC.
Step 4: (R)-2,3-Dihydroxy-3-methylbutanoate => 3-Methyl-2-oxobutanoic acid. (R)-2,3-Dihydroxy-3-methylbutanoate <=> 3-Methyl-2-oxobutanoic acid + H2O (R04441, EC 4.2.1.9). Catalysed by dihydroxy-acid dehydratase: ilvD (NMBG2136_1074).
Step 5: 3-Methyl-2-oxobutanoic acid <=> L-Valine. L-Valine + 2-Oxoglutarate <=> 3-Methyl-2-oxobutanoic acid + L-Glutamate (R01214, EC 2.6.1.42). Catalysed by branched-chain amino acid aminotransferase: ilvE (NMBG2136_1762).
Step 6: New starting compound: 2-Oxobutanoate => (S)-2-Aceto-2-hydroxybutanoate. Pyruvate + 2-Oxobutanoate <=> (S)-2-Aceto-2-hydroxybutanoate + CO2 (R08648, EC 2.2.1.6). Catalysed by acetolactate synthase I/II/III large subunit: ilvB; acetolactate synthase I/III small subunit: ilvN.
Step 7: (S)-2-Aceto-2-hydroxybutanoate <=> (R)-3-Hydroxy-3-methyl-2-oxopentanoate (R05069, EC 1.1.1.86). Catalysed by ketol-acid reductoisomerase: ilvC.
Step 8: (R)-3-Hydroxy-3-methyl-2-oxopentanoate => (R)-2,3-Dihydroxy-3-methylpentanoate. (R)-2,3-Dihydroxy-3-methylpentanoate + NADP+ <=> (R)-3-Hydroxy-3-methyl-2-oxopentanoate + NADPH + H+ (R05068, EC 1.1.1.86). Catalysed by ketol-acid reductoisomerase: ilvC.
Step 9: (R)-2,3-Dihydroxy-3-methylpentanoate => (S)-3-Methyl-2-oxopentanoic acid. (R)-2,3-Dihydroxy-3-methylpentanoate <=> (S)-3-Methyl-2-oxopentanoic acid + H2O (R05070, EC 4.2.1.9). Catalysed by dihydroxy-acid dehydratase: ilvD.
Step 10: (S)-3-Methyl-2-oxopentanoic acid <=> L-Isoleucine. L-Isoleucine + 2-Oxoglutarate <=> (S)-3-Methyl-2-oxopentanoic acid + L-Glutamate (R02199, EC 2.6.1.42). Catalysed by branched-chain amino acid aminotransferase: ilvE.

[Citrate cycle, first carbon oxidation, oxaloacetate => 2-oxoglutarate (module M00010, complete in this genome)]
Step 1: Oxaloacetate + Acetyl-CoA => Citrate. Citrate + CoA <=> Acetyl-CoA + H2O + Oxaloacetate (R00351, EC 2.3.3.1). Catalysed by citrate synthase: gltA (NMBG2136_0925).
Step 2: Citrate => Isocitrate. Citrate <=> cis-Aconitate + H2O (R01325, EC 4.2.1.3). Catalysed by aconitate hydratase 2 / 2-methylisocitrate dehydratase: acnB (NMBG2136_1443). Then: Isocitrate <=> cis-Aconitate + H2O (R01900, EC 4.2.1.3). Catalysed by aconitate hydratase 2 / 2-methylisocitrate dehydratase: acnB. Alternatively: Citrate <=> Isocitrate (R01324, EC 4.2.1.3). Catalysed by aconitate hydratase 2 / 2-methylisocitrate dehydratase: acnB.
Step 3: Isocitrate => 2-Oxoglutarate. Isocitrate + NADP+ <=> Oxalosuccinate + NADPH + H+ (R01899, EC 1.1.1.42). Catalysed by isocitrate dehydrogenase: NMBG2136_0892. Then: Oxalosuccinate <=> 2-Oxoglutarate + CO2 (R00268, EC 1.1.1.42). Catalysed by isocitrate dehydrogenase: NMBG2136_0892. Alternatively: Isocitrate + NADP+ <=> 2-Oxoglutarate + CO2 + NADPH + H+ (R00267, EC 1.1.1.42). Catalysed by isocitrate dehydrogenase: NMBG2136_0892.

[Ornithine biosynthesis, glutamate => ornithine (module M00028, complete in this genome)]
Step 1: L-Glutamate => N-Acetyl-L-glutamate. Acetyl-CoA + L-Glutamate <=> CoA + N-Acetyl-L-glutamate (R00259, EC 2.3.1.1). Catalysed by glutamate N-acetyltransferase / amino-acid N-acetyltransferase: argJ (NMBG2136_1897); amino-acid N-acetyltransferase: argA (NMBG2136_0344).
Step 2: N-Acetyl-L-glutamate => N-Acetyl-L-glutamate 5-phosphate. ATP + N-Acetyl-L-glutamate <=> ADP + N-Acetyl-L-glutamate 5-phosphate (R02649, EC 2.7.2.8). Catalysed by acetylglutamate kinase: NMBG2136_1024.
Step 3: N-Acetyl-L-glutamate 5-phosphate => N-Acetyl-L-glutamate 5-semialdehyde. N-Acetyl-L-glutamate 5-semialdehyde + Orthophosphate + NADP+ <=> N-Acetyl-L-glutamate 5-phosphate + NADPH + H+ (R03443, EC 1.2.1.38). Catalysed by N-acetyl-gamma-glutamyl-phosphate reductase: argC (NMBG2136_0429).
Step 4: N-Acetyl-L-glutamate 5-semialdehyde => N-Acetylornithine. N-Acetylornithine + 2-Oxoglutarate <=> N-Acetyl-L-glutamate 5-semialdehyde + L-Glutamate (R02283, EC 2.6.1.11). Catalysed by acetylornithine/N-succinyldiaminopimelate aminotransferase: NMBG2136_1270.
Step 5: N-Acetylornithine => L-Ornithine. N-Acetylornithine + L-Glutamate <=> L-Ornithine + N-Acetyl-L-glutamate (R02282, EC 2.3.1.35). Catalysed by glutamate N-acetyltransferase / amino-acid N-acetyltransferase: argJ.

[Leucine biosynthesis, 2-oxoisovalerate => 2-oxoisocaproate (module M00432, complete in this genome)]
Step 1: 3-Methyl-2-oxobutanoic acid + Acetyl-CoA => alpha-Isopropylmalate. alpha-Isopropylmalate + CoA <=> Acetyl-CoA + 3-Methyl-2-oxobutanoic acid + H2O (R01213, EC 2.3.3.13). Catalysed by 2-isopropylmalate synthase: leuA (NMBG2136_1020).
Step 2: alpha-Isopropylmalate => (2R,3S)-3-Isopropylmalate. alpha-Isopropylmalate <=> 2-Isopropylmaleate + H2O (R03968, EC 4.2.1.33). Catalysed by 3-isopropylmalate/(R)-2-methylmalate dehydratase large subunit: NMBG2136_1153; 3-isopropylmalate/(R)-2-methylmalate dehydratase small subunit: NMBG2136_1155. Then: (2R,3S)-3-Isopropylmalate <=> 2-Isopropylmaleate + H2O (R04001, EC 4.2.1.33). Catalysed by 3-isopropylmalate/(R)-2-methylmalate dehydratase large subunit: NMBG2136_1153; 3-isopropylmalate/(R)-2-methylmalate dehydratase small subunit: NMBG2136_1155.
Step 3: (2R,3S)-3-Isopropylmalate => 4-Methyl-2-oxopentanoate. (2R,3S)-3-Isopropylmalate + NAD+ <=> (2S)-2-Isopropyl-3-oxosuccinate + NADH + H+ (R04426, EC 1.1.1.85). Catalysed by 3-isopropylmalate dehydrogenase: leuB (NMBG2136_1158). Then: 4-Methyl-2-oxopentanoate + CO2 <=> (2S)-2-Isopropyl-3-oxosuccinate (R01652). Non-enzymatic.

[Isoleucine biosynthesis, pyruvate => 2-oxobutanoate (module M00535, partly present)]
Step 1: Pyruvate => (R)-2-Methylmalate. Reaction R07399.
Step 2: (R)-2-Methylmalate => 2-Methylmaleate. (R)-2-Methylmalate <=> 2-Methylmaleate + H2O (R03896, EC 4.2.1.35). Catalysed by 3-isopropylmalate/(R)-2-methylmalate dehydratase large subunit: NMBG2136_1153; 3-isopropylmalate/(R)-2-methylmalate dehydratase small subunit: NMBG2136_1155.
Step 3: 2-Methylmaleate => D-erythro-3-Methylmalate. 2-Methylmaleate + H2O <=> D-erythro-3-Methylmalate (R03898, EC 4.2.1.35). Catalysed by 3-isopropylmalate/(R)-2-methylmalate dehydratase large subunit: NMBG2136_1153; 3-isopropylmalate/(R)-2-methylmalate dehydratase small subunit: NMBG2136_1155.
Step 4: D-erythro-3-Methylmalate => 2-Oxobutanoate. 2-Oxobutanoate + CO2 + NADH + H+ <=> D-erythro-3-Methylmalate + NAD+ (R00994, EC 1.1.1.85). Catalysed by 3-isopropylmalate dehydrogenase: leuB.

[Further reactions]
4-Phospho-L-aspartate => L-Aspartate 4-semialdehyde. L-Aspartate 4-semialdehyde + Orthophosphate + NADP+ <=> 4-Phospho-L-aspartate + NADPH + H+ (R02291, EC 1.2.1.11). Catalysed by aspartate-semialdehyde dehydrogenase: asd (NMBG2136_1981).
2-Oxoglutarate <=> L-Glutamate. L-Alanine + 2-Oxoglutarate <=> Pyruvate + L-Glutamate (R00258, EC 2.6.1.2). Catalysed by alanine-synthesizing transaminase: NMBG2136_1365.
2-Oxoglutarate => Succinyl-CoA. 2-Oxoglutarate + CoA + NAD+ <=> Succinyl-CoA + CO2 + NADH + H+ (R08549, EC 1.2.1.105). Catalysed by 2-oxoglutarate dehydrogenase E1 component: sucA (NMBG2136_0926); dihydrolipoyl dehydrogenase: NMBG2136_0919, NMBG2136_0928, NMBG2136_1244; 2-oxoglutarate dehydrogenase E2 component (dihydrolipoamide succinyltransferase): sucB (NMBG2136_0927).
2-Oxoadipate => Glutaryl-CoA. 2-Oxoadipate + CoA + NAD+ <=> Glutaryl-CoA + CO2 + NADH + H+ (R01933, EC 1.2.1.-). Catalysed by dihydrolipoyl dehydrogenase: NMBG2136_0919, NMBG2136_0928, NMBG2136_1244; 2-oxoglutarate dehydrogenase E2 component (dihydrolipoamide succinyltransferase): sucB.
Pyruvate => Acetyl-CoA. Pyruvate + CoA + NAD+ <=> Acetyl-CoA + CO2 + NADH + H+ (R00209, EC 1.2.1.104). Catalysed by pyruvate dehydrogenase E1 component: aceE (NMBG2136_1242); dihydrolipoyl dehydrogenase: NMBG2136_0919, NMBG2136_0928, NMBG2136_1244; pyruvate dehydrogenase E2 component (dihydrolipoyllysine-residue acetyltransferase): aceF (NMBG2136_1243).
3-Methyl-2-oxobutanoic acid => 2-Methylpropanoyl-CoA. 3-Methyl-2-oxobutanoic acid + CoA + NAD+ <=> 2-Methylpropanoyl-CoA + CO2 + NADH + H+ (R01210, EC 1.2.1.25). Catalysed by dihydrolipoyl dehydrogenase: NMBG2136_0919, NMBG2136_0928, NMBG2136_1244.
2-Oxobutanoate <=> (S)-2-Aminobutanoate. (S)-2-Aminobutanoate + 2-Oxoglutarate <=> 2-Oxobutanoate + L-Glutamate (R10991, EC 2.6.1.42). Catalysed by branched-chain amino acid aminotransferase: ilvE.
(S)-3-Methyl-2-oxopentanoic acid => (S)-2-Methylbutanoyl-CoA. (S)-3-Methyl-2-oxopentanoic acid + CoA + NAD+ <=> (S)-2-Methylbutanoyl-CoA + CO2 + NADH + H+ (R03171, EC 1.2.1.25). Catalysed by dihydrolipoyl dehydrogenase: NMBG2136_0919, NMBG2136_0928, NMBG2136_1244.
alpha-Isopropylmalate => (2R,3S)-3-Isopropylmalate. (2R,3S)-3-Isopropylmalate <=> alpha-Isopropylmalate (R10170, EC 4.2.1.33). Catalysed by 3-isopropylmalate/(R)-2-methylmalate dehydratase large subunit: NMBG2136_1153; 3-isopropylmalate/(R)-2-methylmalate dehydratase small subunit: NMBG2136_1155.
(2R,3S)-3-Isopropylmalate => 4-Methyl-2-oxopentanoate. (2R,3S)-3-Isopropylmalate + NAD+ <=> 4-Methyl-2-oxopentanoate + CO2 + NADH + H+ (R10052, EC 1.1.1.85). Catalysed by 3-isopropylmalate dehydrogenase: leuB.
4-Methyl-2-oxopentanoate <=> L-Leucine. L-Leucine + 2-Oxoglutarate <=> 4-Methyl-2-oxopentanoate + L-Glutamate (R01090, EC 2.6.1.42). Catalysed by branched-chain amino acid aminotransferase: ilvE.
4-Methyl-2-oxopentanoate => 3-Methylbutanoyl-CoA. 4-Methyl-2-oxopentanoate + CoA + NAD+ <=> 3-Methylbutanoyl-CoA + CO2 + NADH + H+ (R01651, EC 1.2.1.25). Catalysed by dihydrolipoyl dehydrogenase: NMBG2136_0919, NMBG2136_0928, NMBG2136_1244.
2-(2'-Methylthio)ethylmalic acid <=> 3-(2'-Methylthio)ethylmalic acid (R08620, EC 4.2.1.170). Catalysed by 3-isopropylmalate/(R)-2-methylmalate dehydratase large subunit: NMBG2136_1153.
Links 2-Oxo-5-methylthiopentanoic acid and Homomethionine. 2-Oxo-5-methylthiopentanoic acid + L-Amino acid <=> Homomethionine + 2-Oxo acid (R08622, EC 2.6.1.-). Catalysed by branched-chain amino acid aminotransferase: ilvE.
2-(3'-Methylthio)propylmalic acid <=> 3-(3'-Methylthio)propylmalic acid (R08624, EC 4.2.1.170). Catalysed by 3-isopropylmalate/(R)-2-methylmalate dehydratase large subunit: NMBG2136_1153.
Links 2-Oxo-6-methylthiohexanoic acid and Dihomomethionine. 2-Oxo-6-methylthiohexanoic acid + L-Amino acid <=> Dihomomethionine + 2-Oxo acid (R08626, EC 2.6.1.-). Catalysed by branched-chain amino acid aminotransferase: ilvE.
2-(4'-Methylthio)butylmalic acid <=> 3-(4'-Methylthio)butylmalic acid (R08628, EC 4.2.1.170). Catalysed by 3-isopropylmalate/(R)-2-methylmalate dehydratase large subunit: NMBG2136_1153.
2-(5'-Methylthio)pentylmalic acid <=> 3-(5'-Methylthio)pentylmalic acid (R08634, EC 4.2.1.170). Catalysed by 3-isopropylmalate/(R)-2-methylmalate dehydratase large subunit: NMBG2136_1153.
2-(6'-Methylthio)hexylmalic acid <=> 3-(6'-Methylthio)hexylmalic acid (R08641, EC 4.2.1.170). Catalysed by 3-isopropylmalate/(R)-2-methylmalate dehydratase large subunit: NMBG2136_1153.
2-(7'-Methylthio)heptylmalic acid <=> 3-(7'-Methylthio)heptylmalic acid (R08645, EC 4.2.1.170). Catalysed by 3-isopropylmalate/(R)-2-methylmalate dehydratase large subunit: NMBG2136_1153.

[Modules complete in this genome]
Valine/isoleucine biosynthesis, pyruvate => valine / 2-oxobutanoate => isoleucine (M00019)
Ornithine biosynthesis, glutamate => ornithine (M00028)
Citrate cycle, first carbon oxidation, oxaloacetate => 2-oxoglutarate (M00010)
Citrate cycle, second carbon oxidation, 2-oxoglutarate => oxaloacetate (M00011)
Leucine biosynthesis, 2-oxoisovalerate => 2-oxoisocaproate (M00432)
Pyruvate oxidation, pyruvate => acetyl-CoA (M00307)
